Cardiolipin Biosynthesis CL(22:5(7Z,10Z,13Z,16Z,19Z)/22:5(4Z,7Z,10Z,13Z,16Z)/18:0/20:3(11Z,14Z,17Z)) (SMP0340994)

Organism: Mus musculus
Category: Metabolite Pathway / Metabolic

Description:
Cardiolipin (CL) is an important component of the inner mitochondrial membrane where it constitutes about 20% of the total lipid composition. It is essential for the optimal function of numerous enzymes that are involved in mitochondrial energy metabolism (Wikipedia). Cardiolipin biosynthesis occurs mainly in the mitochondria, but there also exists an alternative synthesis route for CDP-diacylglycerol that takes place in the endoplasmic reticulum. This second route may supplement this pathway. All membrane-localized enzymes are coloured dark green in the image. First, dihydroxyacetone phosphate (or glycerone phosphate) from glycolysis is used by the cytosolic enzyme glycerol-3-phosphate dehydrogenase [NAD(+)] to synthesize sn-glycerol 3-phosphate. Second, the mitochondrial outer membrane enzyme glycerol-3-phosphate acyltransferase esterifies an acyl-group to the sn-1 position of sn-glycerol 3-phosphate to form 1-acyl-sn-glycerol 3-phosphate (lysophosphatidic acid or LPA). Third, the enzyme 1-acyl-sn-glycerol-3-phosphate acyltransferase converts LPA into phosphatidic acid (PA or 1,2-diacyl-sn-glycerol 3-phosphate) by esterifying an acyl-group to the sn-2 position of the glycerol backbone. PA is then transferred to the inner mitochondrial membrane to continue cardiolipin synthesis. Fourth, magnesium-dependent phosphatidate cytidylyltransferase catalyzes the conversion of PA into CDP-diacylglycerol. Fifth, CDP-diacylglycerol--glycerol-3-phosphate 3-phosphatidyltransferase synthesizes phosphatidylglycerophosphate (PGP). Sixth, phosphatidylglycerophosphatase and protein-tyrosine phosphatase dephosphorylates PGP to form phosphatidylglycerol (PG). Last, cardiolipin synthase catalyzes the synthesis of cardiolipin by transferring a phosphatidyl group from a second CDP-diacylglycerol to PG. It requires a divalent metal cation cofactor.

References:
PMID 3027100, PMID 3755721, PMID 3015943, PMID 1721057, PMID 16682971, PMID 16141072